A KEGG organism pathway
Organism: Mesorhizobium sp. Pch-S (Prokaryotes > Bacteria > Alphaproteobacteria > Mesorhizobium)
Genes are placed on KEGG's reference pathway by orthology. The organism may not use every step.

Interactions and regulation (reference wiring, genes placed by orthology)
fliN inhibits C1M53_19540 [cheY] by dephosphorylation.
C1M53_19540 [cheY] acts indirectly on the complex of fliN + C1M53_18480 [fliM] + C1M53_18490 [fliG].
The complex of fliN + C1M53_18480 [fliM] + C1M53_18490 [fliG] acts indirectly on the complex of motA + C1M53_18370 [motB].
D-Ribose activates C1M53_02470 [rbsB] group (C1M53_02470 [rbsB], C1M53_02475 [rbsB], C1M53_03745 [rbsB], C1M53_06350 [rbsB], C1M53_07555 [rbsB], C1M53_07810 [rbsB], C1M53_08700 [rbsB], C1M53_16630 [rbsB], C1M53_17145 [rbsB], C1M53_17425 [rbsB], C1M53_22835 [rbsB], C1M53_30410 [rbsB]).
Dipeptide activates C1M53_03440 [dppA]/C1M53_11110 [dppA]/C1M53_11235 [dppA].

Genes
C1M53_02470: LacI family transcriptional regulator [K10439]
C1M53_02475: LacI family transcriptional regulator [K10439]
C1M53_03745: transporter [K10439]
C1M53_06350: sugar ABC transporter substrate-binding protein [K10439]
C1M53_07555: LacI family transcriptional regulator [K10439]
C1M53_07810: BMP family ABC transporter substrate-binding protein [K10439]
C1M53_08700: sugar ABC transporter substrate-binding protein [K10439]
C1M53_16630: ABC transporter substrate-binding protein [K10439]
C1M53_17145: LacI family transcriptional regulator [K10439]
C1M53_17425: sugar ABC transporter substrate-binding protein [K10439]
C1M53_22835: ABC transporter substrate-binding protein [K10439]
C1M53_30410: sugar ABC transporter substrate-binding protein [K10439]
C1M53_03440: peptide ABC transporter substrate-binding protein [K12368]
C1M53_11110: ABC transporter substrate-binding protein [K12368]
C1M53_11235: ABC transporter substrate-binding protein [K12368]
C1M53_19540: response regulator [K03413]
C1M53_16060: chemotaxis protein CheB [K03412; EC 3.1.1.61, 3.5.1.44]
C1M53_16065: chemotaxis protein CheR [K00575; EC 2.1.1.80]
C1M53_18490: flagellar motor switch protein FliG [K02410]
C1M53_18480: flagellar motor switch protein FliM [K02416]
fliN (C1M53_18485): flagellar motor switch protein FliN [K02417]
motA (C1M53_18475): flagellar motor stator protein MotA [K02556]
C1M53_18370: MotB family protein [K02557]

The pathway described above: Bacterial chemotaxis - Mesorhizobium sp. Pch-S
KEGG pathway mesp02030
Class: Cellular Processes > Cell motility

Chemotaxis is the process by which cells sense chemical gradients in their environment and then move towards more favorable conditions. In chemotaxis, events at the receptors control autophosphorylation of the CheA histidine kinase, and the phosphohistidine is the substrate for the response regulator CheY, which catalyzes the transfer of the phosphoryl group to a conserved aspartate. The resulting CheY-P can interact with the switch mechanism in the motor. This interaction causes a change in behavior, such as in direction or speed of rotation of flagella.
